# Metabolic pathways - Brucella abortus S19 (part 4 of 8)
KEGG pathway bmc01100
Organism: Brucella abortus S19 (Prokaryotes > Bacteria > Alphaproteobacteria > Brucella)
The steps and any description are KEGG's general ones. This genome's genes are matched to them by orthology.

[Pentose phosphate pathway (Pentose phosphate cycle) (module M00004, partly present)]
Step 8: D-Erythrose 4-phosphate + D-Xylulose 5-phosphate <=> D-Fructose 6-phosphate + D-Glyceraldehyde 3-phosphate. Reaction R01067 (BAbS19_I16250), as in step 1 of module M00007.
Step 9: D-Fructose 6-phosphate <=> alpha-D-Glucose 6-phosphate. alpha-D-Glucose 6-phosphate <=> D-Fructose 6-phosphate (R13199, EC 5.3.1.9). Catalysed by glucose-6-phosphate isomerase: BAbS19_I02860.
Step 10: alpha-D-Glucose 6-phosphate <=> beta-D-Glucose 6-phosphate (R02739, EC 5.3.1.9). Catalysed by glucose-6-phosphate isomerase: BAbS19_I02860.

[Heme biosynthesis, plants and bacteria, glutamate => heme (module M00121, partly present)]
Step 1: L-Glutamate <=> L-Glutamyl-tRNA(Glu). tRNA(Glu) + L-Glutamate + ATP <=> L-Glutamyl-tRNA(Glu) + Diphosphate + AMP (R05578, EC 6.1.1.17). Catalysed by glutamyl-tRNA synthetase: BAbS19_I09600, BAbS19_I10870.
Step 2: L-Glutamyl-tRNA(Glu) <=> (S)-4-Amino-5-oxopentanoate. Reaction R04109. No gene is listed for this step.
Step 3: (S)-4-Amino-5-oxopentanoate <=> 5-Aminolevulinate. 5-Aminolevulinate <=> (S)-4-Amino-5-oxopentanoate (R02272, EC 5.4.3.8). Catalysed by glutamate-1-semialdehyde 2,1-aminomutase: BAbS19_II09940.
Step 4: 5-Aminolevulinate <=> Porphobilinogen. 2 5-Aminolevulinate <=> Porphobilinogen + 2 H2O (R00036, EC 4.2.1.24). Catalysed by porphobilinogen synthase: BAbS19_I07290.
Step 5: Porphobilinogen <=> Hydroxymethylbilane. 4 Porphobilinogen + H2O <=> Hydroxymethylbilane + 4 Ammonia (R00084, EC 2.5.1.61). Catalysed by hydroxymethylbilane synthase: BAbS19_I17690.
Step 6: Hydroxymethylbilane <=> Uroporphyrinogen III. Hydroxymethylbilane <=> Uroporphyrinogen III + H2O (R03165, EC 4.2.1.75). Catalysed by uroporphyrinogen-III synthase: BAbS19_I17680.
Step 7: Uroporphyrinogen III <=> Coproporphyrinogen III. Uroporphyrinogen III <=> Coproporphyrinogen III + 4 CO2 (R03197, EC 4.1.1.37). Catalysed by uroporphyrinogen decarboxylase: BAbS19_I19350.
Step 8: Coproporphyrinogen III <=> Protoporphyrinogen IX. Coproporphyrinogen III + Oxygen <=> Protoporphyrinogen IX + 2 CO2 + 2 H2O (R03220, EC 1.3.3.3). Catalysed by coproporphyrinogen III oxidase: BAbS19_I14640. Alternatively: Coproporphyrinogen III + 2 S-Adenosyl-L-methionine <=> Protoporphyrinogen IX + 2 CO2 + 2 L-Methionine + 2 5'-Deoxyadenosine (R06895, EC 1.3.98.3). Catalysed by oxygen-independent coproporphyrinogen III oxidase: BAbS19_I06320, BAbS19_II10830.
Step 9: Protoporphyrinogen IX <=> Protoporphyrin. Protoporphyrinogen IX + 3 Acceptor <=> Protoporphyrin + 3 Reduced acceptor (R12605, EC 1.3.99.-). Catalysed by protoporphyrinogen IX oxidase: BAbS19_I19340.
Step 10: Protoporphyrin <=> Heme. Protoporphyrin + Fe2+ <=> Heme + 2 H+ (R00310, EC 4.98.1.1). Catalysed by protoporphyrin/coproporphyrin ferrochelatase: BAbS19_II00700.

[Reductive pentose phosphate cycle (Calvin cycle) (module M00165, partly present)]
Step 1: CO2 + D-Ribulose 1,5-bisphosphate <=> 3-Phospho-D-glycerate. Reaction R00024. No gene is listed for this step.
Step 2: 3-Phospho-D-glycerate <=> 3-Phospho-D-glyceroyl phosphate. Reaction R01512 (BAbS19_I16270), as in step 4 of module M00003.
Step 3: 3-Phospho-D-glyceroyl phosphate <=> D-Glyceraldehyde 3-phosphate. Reaction R01061 (BAbS19_I16260), as in step 5 of module M00003.
Step 4: D-Glyceraldehyde 3-phosphate <=> Glycerone phosphate. Reaction R01015 (BAbS19_I10780), as in step 6 of module M00003.
Step 5: D-Glyceraldehyde 3-phosphate + Glycerone phosphate <=> D-Fructose 1,6-bisphosphate. Reaction R01068 (BAbS19_II03430), as in step 7 of module M00003.
Step 6: D-Fructose 1,6-bisphosphate <=> D-Fructose 6-phosphate. Reaction R00762 (BAbS19_II03420, BAbS19_I12060), as in step 8 of module M00003.
Step 7: D-Fructose 6-phosphate + D-Glyceraldehyde 3-phosphate <=> D-Erythrose 4-phosphate + D-Xylulose 5-phosphate. Reaction R01067 (BAbS19_I16250), as in step 1 of module M00007.
Step 8: D-Erythrose 4-phosphate + Glycerone phosphate <=> Sedoheptulose 1,7-bisphosphate. Sedoheptulose 1,7-bisphosphate <=> Glycerone phosphate + D-Erythrose 4-phosphate (R01829, EC 4.1.2.13). Catalysed by fructose-bisphosphate aldolase, class II: BAbS19_II03430.
Step 9: From the product of step 7: D-Erythrose 4-phosphate + D-Fructose 6-phosphate <=> Sedoheptulose 7-phosphate + D-Glyceraldehyde 3-phosphate. Reaction R08575. No gene is listed for this step.
Step 10: From the product of step 8: Sedoheptulose 1,7-bisphosphate <=> Sedoheptulose 7-phosphate. Sedoheptulose 1,7-bisphosphate + H2O <=> Sedoheptulose 7-phosphate + Orthophosphate (R01845, EC 3.1.3.11, 3.1.3.37). Catalysed by fructose-1,6-bisphosphatase II / sedoheptulose-1,7-bisphosphatase: BAbS19_I12060.
Step 11: Sedoheptulose 7-phosphate + D-Glyceraldehyde 3-phosphate <=> D-Ribose 5-phosphate + D-Xylulose 5-phosphate. Reaction R01641 (BAbS19_I16250), as in step 3 of module M00007.
Step 12: D-Ribose 5-phosphate <=> D-Ribulose 5-phosphate. Reaction R01056. No gene is listed for this step.
Step 13: From the product of step 11: D-Xylulose 5-phosphate <=> D-Ribulose 5-phosphate. Reaction R01529 (BAbS19_I08100), as in step 4 of module M00007.
Step 14: D-Ribulose 5-phosphate <=> D-Ribulose 1,5-bisphosphate. Reaction R01523. No gene is listed for this step.

[Cobalamin biosynthesis, aerobic, uroporphyrinogen III => precorrin 2 => cobyrinate a,c-diamide (module M00925, partly present)]
Step 1: Uroporphyrinogen III <=> Precorrin 2. Reaction R03194 (BAbS19_I01700, BAbS19_I12300), as in step 1 of module M00924.
Step 2: Precorrin 2 <=> Precorrin 3A. S-Adenosyl-L-methionine + Precorrin 2 <=> S-Adenosyl-L-homocysteine + Precorrin 3A + H+ (R03948, EC 2.1.1.130). Catalysed by precorrin-2/cobalt-factor-2 C20-methyltransferase: BAbS19_I12190.
Step 3: Precorrin 3A <=> Precorrin 3B. Precorrin 3A + Oxygen + NADH + H+ <=> Precorrin 3B + NAD+ + H2O (R05217, EC 1.14.13.83). Catalysed by precorrin-3B synthase: BAbS19_I12170.
Step 4: Precorrin 3B <=> Precorrin 4. S-Adenosyl-L-methionine + Precorrin 3B <=> S-Adenosyl-L-homocysteine + Precorrin 4 (R05180, EC 2.1.1.131). Catalysed by precorrin-3B C17-methyltransferase / cobalt-factor III methyltransferase: BAbS19_I12340; cobalt-precorrin 5A hydrolase / cobalt-factor III methyltransferase / precorrin-3B C17-methyltransferase: BAbS19_I12200.
Step 5: Precorrin 4 <=> Precorrin 5. S-Adenosyl-L-methionine + Precorrin 4 <=> S-Adenosyl-L-homocysteine + Precorrin 5 (R05181, EC 2.1.1.133). Catalysed by precorrin-4/cobalt-precorrin-4 C11-methyltransferase: BAbS19_I12330.
Step 6: Precorrin 5 <=> Precorrin 6X. Reaction R05219. No gene is listed for this step.
Step 7: Precorrin 6X <=> Precorrin 6Y. Precorrin 6Y + NADP+ <=> Precorrin 6X + NADPH + H+ (R05150, EC 1.3.1.54). Catalysed by precorrin-6A/cobalt-precorrin-6A reductase: BAbS19_I12320.
Step 8: Precorrin 6Y <=> Precorrin 8X. 2 S-Adenosyl-L-methionine + Precorrin 6Y <=> 2 S-Adenosyl-L-homocysteine + Precorrin 8X + CO2 (R05149, EC 2.1.1.132). Catalysed by precorrin-6B C5,15-methyltransferase / cobalt-precorrin-6B C5,C15-methyltransferase: BAbS19_I12160.
Step 9: Precorrin 8X <=> Hydrogenobyrinate (R05177, EC 5.4.99.61). Catalysed by precorrin-8X/cobalt-precorrin-8 methylmutase: BAbS19_I12180.
Step 10: Hydrogenobyrinate <=> Hydrogenobyrinate a,c diamide. Hydrogenobyrinate + 2 L-Glutamine + 2 ATP + 2 H2O <=> Hydrogenobyrinate a,c diamide + 2 Orthophosphate + 2 L-Glutamate + 2 ADP (R05224, EC 6.3.5.9). Catalysed by cobyrinic acid a,c-diamide synthase: BAbS19_I12290.
Step 11: Hydrogenobyrinate a,c diamide <=> Cob(II)yrinate a,c diamide. Hydrogenobyrinate a,c diamide + Cobalt ion + ATP + H2O <=> Cob(II)yrinate a,c diamide + Orthophosphate + ADP + H+ (R05227, EC 6.6.1.2). Catalysed by cobaltochelatase CobN: BAbS19_I12390; cobaltochelatase CobS: BAbS19_I18960.

[Riboflavin biosynthesis, plants and bacteria, GTP => riboflavin/FMN/FAD (module M00125, partly present)]
Step 1: GTP <=> 2,5-Diamino-6-(5-phospho-D-ribosylamino)pyrimidin-4(3H)-one. GTP + 4 H2O <=> Formate + 2,5-Diamino-6-(5-phospho-D-ribosylamino)pyrimidin-4(3H)-one + 2 Orthophosphate (R00425, EC 3.5.4.25). Catalysed by 3,4-dihydroxy 2-butanone 4-phosphate synthase / GTP cyclohydrolase II: BAbS19_I04200.
Step 2: 2,5-Diamino-6-(5-phospho-D-ribosylamino)pyrimidin-4(3H)-one <=> 5-Amino-6-(5'-phosphoribosylamino)uracil. 2,5-Diamino-6-(5-phospho-D-ribosylamino)pyrimidin-4(3H)-one + H2O <=> 5-Amino-6-(5'-phosphoribosylamino)uracil + Ammonia (R03459, EC 3.5.4.26). Catalysed by diaminohydroxyphosphoribosylaminopyrimidine deaminase / 5-amino-6-(5-phosphoribosylamino)uracil reductase: BAbS19_I07380.
Step 3: 5-Amino-6-(5'-phosphoribosylamino)uracil <=> 5-Amino-6-(5'-phospho-D-ribitylamino)uracil. 5-Amino-6-(5'-phospho-D-ribitylamino)uracil + NADP+ <=> 5-Amino-6-(5'-phosphoribosylamino)uracil + NADPH + H+ (R03458, EC 1.1.1.193). Catalysed by diaminohydroxyphosphoribosylaminopyrimidine deaminase / 5-amino-6-(5-phosphoribosylamino)uracil reductase: BAbS19_I07380.
Step 4: 5-Amino-6-(5'-phospho-D-ribitylamino)uracil <=> 5-Amino-6-(1-D-ribitylamino)uracil. Reaction R07280. No gene is listed for this step.
Step 5: New starting compound: D-Ribulose 5-phosphate <=> L-3,4-Dihydroxybutan-2-one 4-phosphate. D-Ribulose 5-phosphate <=> L-3,4-Dihydroxybutan-2-one 4-phosphate + Formate (R07281, EC 4.1.99.12). Catalysed by 3,4-dihydroxy 2-butanone 4-phosphate synthase / GTP cyclohydrolase II: BAbS19_I04200.
Step 6: 5-Amino-6-(1-D-ribitylamino)uracil + L-3,4-Dihydroxybutan-2-one 4-phosphate <=> 6,7-Dimethyl-8-(D-ribityl)lumazine. 5-Amino-6-(1-D-ribitylamino)uracil + L-3,4-Dihydroxybutan-2-one 4-phosphate <=> 6,7-Dimethyl-8-(D-ribityl)lumazine + 2 H2O + Orthophosphate (R04457, EC 2.5.1.78). Catalysed by 6,7-dimethyl-8-ribityllumazine synthase: BAbS19_I07400, BAbS19_II05140.
Step 7: 6,7-Dimethyl-8-(D-ribityl)lumazine <=> Riboflavin. 2 6,7-Dimethyl-8-(D-ribityl)lumazine <=> Riboflavin + 5-Amino-6-(1-D-ribitylamino)uracil (R00066, EC 2.5.1.9). Catalysed by riboflavin synthase: BAbS19_I07390.
Step 8: Riboflavin <=> FMN. ATP + Riboflavin <=> ADP + FMN (R00549, EC 2.7.1.26). Catalysed by riboflavin kinase / FMN adenylyltransferase: BAbS19_II01830.
Step 9: FMN <=> FAD. ATP + FMN <=> Diphosphate + FAD (R00161, EC 2.7.7.2). Catalysed by riboflavin kinase / FMN adenylyltransferase: BAbS19_II01830.

[KDO2-lipid A biosynthesis, Raetz pathway, LpxL-LpxM type (module M00060, partly present)]
Step 1: UDP-N-acetyl-alpha-D-glucosamine <=> UDP-3-O-(3-hydroxytetradecanoyl)-N-acetylglucosamine. (3R)-3-Hydroxytetradecanoyl-[acyl-carrier protein] + UDP-N-acetyl-alpha-D-glucosamine <=> Acyl-carrier protein + UDP-3-O-(3-hydroxytetradecanoyl)-N-acetylglucosamine (R04567, EC 2.3.1.129). Catalysed by UDP-N-acetylglucosamine acyltransferase: BAbS19_I10910.
Step 2: UDP-3-O-(3-hydroxytetradecanoyl)-N-acetylglucosamine <=> UDP-3-O-(3-hydroxytetradecanoyl)-D-glucosamine. UDP-3-O-(3-hydroxytetradecanoyl)-N-acetylglucosamine + H2O <=> UDP-3-O-(3-hydroxytetradecanoyl)-D-glucosamine + Acetate (R04587, EC 3.5.1.108). Catalysed by UDP-3-O-[3-hydroxymyristoyl] N-acetylglucosamine deacetylase: BAbS19_I13490.
Step 3: UDP-3-O-(3-hydroxytetradecanoyl)-D-glucosamine <=> UDP-2,3-bis(3-hydroxytetradecanoyl)glucosamine. UDP-3-O-(3-hydroxytetradecanoyl)-D-glucosamine + (3R)-3-Hydroxytetradecanoyl-[acyl-carrier protein] <=> UDP-2,3-bis(3-hydroxytetradecanoyl)glucosamine + Acyl-carrier protein (R04550, EC 2.3.1.191). Catalysed by UDP-3-O-[3-hydroxymyristoyl] glucosamine N-acyltransferase: BAbS19_I10930.
Step 4: UDP-2,3-bis(3-hydroxytetradecanoyl)glucosamine <=> Lipid X. UDP-2,3-bis(3-hydroxytetradecanoyl)glucosamine + H2O <=> UMP + Lipid X (R04549, EC 3.6.1.54). Catalysed by UDP-2,3-diacylglucosamine hydrolase: BAbS19_I10900.
Step 5: UDP-2,3-bis(3-hydroxytetradecanoyl)glucosamine + Lipid X <=> Lipid A disaccharide. UDP-2,3-bis(3-hydroxytetradecanoyl)glucosamine + Lipid X <=> UDP + Lipid A disaccharide (R04606, EC 2.4.1.182). Catalysed by lipid-A-disaccharide synthase: BAbS19_I10890.
Step 6: Lipid A disaccharide <=> 2,3,2'3'-Tetrakis(3-hydroxytetradecanoyl)-D-glucosaminyl-1,6-beta-D-glucosamine 1,4'-bisphosphate. ATP + Lipid A disaccharide <=> ADP + 2,3,2'3'-Tetrakis(3-hydroxytetradecanoyl)-D-glucosaminyl-1,6-beta-D-glucosamine 1,4'-bisphosphate (R04657, EC 2.7.1.130). Catalysed by tetraacyldisaccharide 4'-kinase: BAbS19_II02000.
Step 7: 2,3,2'3'-Tetrakis(3-hydroxytetradecanoyl)-D-glucosaminyl-1,6-beta-D-glucosamine 1,4'-bisphosphate <=> 3-Deoxy-D-manno-octulosonyl-lipid IV(A). 2,3,2'3'-Tetrakis(3-hydroxytetradecanoyl)-D-glucosaminyl-1,6-beta-D-glucosamine 1,4'-bisphosphate + CMP-3-deoxy-D-manno-octulosonate <=> 3-Deoxy-D-manno-octulosonyl-lipid IV(A) + CMP (R04658, EC 2.4.99.12). Catalysed by 3-deoxy-D-manno-octulosonic-acid transferase: BAbS19_II01990.
Step 8: 3-Deoxy-D-manno-octulosonyl-lipid IV(A) <=> KDO2-lipid IVA. 3-Deoxy-D-manno-octulosonyl-lipid IV(A) + CMP-3-deoxy-D-manno-octulosonate <=> KDO2-lipid IVA + CMP (R05074, EC 2.4.99.13). Catalysed by 3-deoxy-D-manno-octulosonic-acid transferase: BAbS19_II01990.
Step 9: KDO2-lipid IVA <=> Lauroyl-KDO2-lipid IV(A). Reaction R05146. No gene is listed for this step.
Step 10: Lauroyl-KDO2-lipid IV(A) <=> KDO2-lipid A. Reaction R05075. No gene is listed for this step.

[Methionine biosynthesis, aspartate => homoserine => methionine (module M00017, partly present)]
Step 1: L-Aspartate <=> 4-Phospho-L-aspartate. Reaction R00480 (BAbS19_I17540), as in step 1 of module M00016.
Step 2: 4-Phospho-L-aspartate <=> L-Aspartate 4-semialdehyde. Reaction R02291 (BAbS19_II03300), as in step 2 of module M00016.
Step 3: L-Aspartate 4-semialdehyde <=> L-Homoserine. Reaction R01773 (BAbS19_I12070), as in step 3 of module M00018. Alternatively: Reaction R01775 (BAbS19_I12070), as in step 3 of module M00018.
Step 4: L-Homoserine <=> O-Succinyl-L-homoserine. Succinyl-CoA + L-Homoserine <=> CoA + O-Succinyl-L-homoserine (R01777, EC 2.3.1.46). Catalysed by homoserine O-succinyltransferase/O-acetyltransferase: BAbS19_II06980.
Step 5: O-Succinyl-L-homoserine <=> L-Cystathionine. Reaction R03260. No gene is listed for this step.
Step 6: From the product of step 3: L-Homoserine <=> O-Phospho-L-homoserine. Reaction R01771 (BAbS19_I04650), as in step 4 of module M00018.
Step 7: O-Phospho-L-homoserine <=> L-Cystathionine. Reaction R13363. No gene is listed for this step.
Step 8: L-Cystathionine <=> L-Homocysteine. L-Cystathionine + H2O <=> L-Homocysteine + Ammonia + Pyruvate (R01286, EC 4.4.1.13). Catalysed by cysteine-S-conjugate beta-lyase: BAbS19_I07110.
Step 9: L-Homocysteine <=> L-Methionine. 5-Methyltetrahydrofolate + L-Homocysteine <=> Tetrahydrofolate + L-Methionine (R00946, EC 2.1.1.13). Catalysed by 5-methyltetrahydrofolate--homocysteine methyltransferase: BAbS19_I01790.

[Pimeloyl-ACP biosynthesis, BioC-BioH pathway, malonyl-ACP => pimeloyl-ACP (module M00572, partly present)]
Step 1: Malonyl-[acyl-carrier protein] <=> Malonyl-[acp] methyl ester. Reaction R09543. No gene is listed for this step.
Step 2: Malonyl-[acp] methyl ester <=> 3-Ketoglutaryl-[acp] methyl ester. Malonyl-[acp] methyl ester + Malonyl-[acyl-carrier protein] <=> 3-Ketoglutaryl-[acp] methyl ester + CO2 + Acyl-carrier protein (R10115, EC 2.3.1.179, 2.3.1.41). Catalysed by 3-oxoacyl-[acyl-carrier-protein] synthase I: BAbS19_I20340; 3-oxoacyl-[acyl-carrier-protein] synthase II: BAbS19_I04490, BAbS19_I08130, BAbS19_I08140.
Step 3: 3-Ketoglutaryl-[acp] methyl ester <=> 3-Hydroxyglutaryl-[acp] methyl ester. 3-Ketoglutaryl-[acp] methyl ester + NADPH + H+ <=> 3-Hydroxyglutaryl-[acp] methyl ester + NADP+ (R10116, EC 1.1.1.100). Catalysed by 3-oxoacyl-[acyl-carrier protein] reductase: BAbS19_I04470, BAbS19_II00280, BAbS19_II04360, BAbS19_II07650, BAbS19_II09040.
Step 4: 3-Hydroxyglutaryl-[acp] methyl ester <=> Enoylglutaryl-[acp] methyl ester. 3-Hydroxyglutaryl-[acp] methyl ester <=> Enoylglutaryl-[acp] methyl ester + H2O (R10117, EC 4.2.1.59). Catalysed by 3-hydroxyacyl-[acyl-carrier-protein] dehydratase: BAbS19_I10920.
Step 5: Enoylglutaryl-[acp] methyl ester <=> Glutaryl-[acp] methyl ester. Enoylglutaryl-[acp] methyl ester + NADPH + H+ <=> Glutaryl-[acp] methyl ester + NADP+ (R10118, EC 1.3.1.10). Catalysed by enoyl-[acyl-carrier protein] reductase I: BAbS19_I04130, BAbS19_I20330.
Step 6: Glutaryl-[acp] methyl ester <=> 3-Ketopimeloyl-[acp] methyl ester. Glutaryl-[acp] methyl ester + Malonyl-[acyl-carrier protein] <=> 3-Ketopimeloyl-[acp] methyl ester + CO2 + Acyl-carrier protein (R10119, EC 2.3.1.179, 2.3.1.41). Catalysed by 3-oxoacyl-[acyl-carrier-protein] synthase I: BAbS19_I20340; 3-oxoacyl-[acyl-carrier-protein] synthase II: BAbS19_I04490, BAbS19_I08130, BAbS19_I08140.
Step 7: 3-Ketopimeloyl-[acp] methyl ester <=> 3-Hydroxypimeloyl-[acp] methyl ester. 3-Ketopimeloyl-[acp] methyl ester + NADPH + H+ <=> 3-Hydroxypimeloyl-[acp] methyl ester + NADP+ (R10120, EC 1.1.1.100). Catalysed by 3-oxoacyl-[acyl-carrier protein] reductase: BAbS19_I04470, BAbS19_II00280, BAbS19_II04360, BAbS19_II07650, BAbS19_II09040.
Step 8: 3-Hydroxypimeloyl-[acp] methyl ester <=> Enoylpimeloyl-[acp] methyl ester. 3-Hydroxypimeloyl-[acp] methyl ester <=> Enoylpimeloyl-[acp] methyl ester + H2O (R10121, EC 4.2.1.59). Catalysed by 3-hydroxyacyl-[acyl-carrier-protein] dehydratase: BAbS19_I10920.
Step 9: Enoylpimeloyl-[acp] methyl ester <=> Pimeloyl-[acyl-carrier protein] methyl ester. Enoylpimeloyl-[acp] methyl ester + NADPH + H+ <=> Pimeloyl-[acyl-carrier protein] methyl ester + NADP+ (R10122, EC 1.3.1.10). Catalysed by enoyl-[acyl-carrier protein] reductase I: BAbS19_I04130, BAbS19_I20330.
Step 10: Pimeloyl-[acyl-carrier protein] methyl ester <=> Pimeloyl-[acyl-carrier protein]. Reaction R09725. No gene is listed for this step.

[C5 isoprenoid biosynthesis, non-mevalonate pathway (module M00096, partly present)]
Step 1: D-Glyceraldehyde 3-phosphate + Pyruvate <=> 1-Deoxy-D-xylulose 5-phosphate. Pyruvate + D-Glyceraldehyde 3-phosphate <=> 1-Deoxy-D-xylulose 5-phosphate + CO2 (R05636, EC 2.2.1.7). Catalysed by 1-deoxy-D-xylulose-5-phosphate synthase: BAbS19_I04270.
Step 2: 1-Deoxy-D-xylulose 5-phosphate <=> 2-C-Methyl-D-erythritol 4-phosphate. Reaction R05688. No gene is listed for this step.
Step 3: 2-C-Methyl-D-erythritol 4-phosphate <=> 4-(Cytidine 5'-diphospho)-2-C-methyl-D-erythritol. 2-C-Methyl-D-erythritol 4-phosphate + CTP <=> 4-(Cytidine 5'-diphospho)-2-C-methyl-D-erythritol + Diphosphate (R05633, EC 2.7.7.60). Catalysed by 2-C-methyl-D-erythritol 4-phosphate cytidylyltransferase / 2-C-methyl-D-erythritol 2,4-cyclodiphosphate synthase: BAbS19_I10610.
Step 4: 4-(Cytidine 5'-diphospho)-2-C-methyl-D-erythritol <=> 2-Phospho-4-(cytidine 5'-diphospho)-2-C-methyl-D-erythritol. 4-(Cytidine 5'-diphospho)-2-C-methyl-D-erythritol + ATP <=> 2-Phospho-4-(cytidine 5'-diphospho)-2-C-methyl-D-erythritol + ADP (R05634, EC 2.7.1.148). Catalysed by 4-diphosphocytidyl-2-C-methyl-D-erythritol kinase: BAbS19_I03890.
Step 5: 2-Phospho-4-(cytidine 5'-diphospho)-2-C-methyl-D-erythritol <=> 2-C-Methyl-D-erythritol 2,4-cyclodiphosphate. 2-Phospho-4-(cytidine 5'-diphospho)-2-C-methyl-D-erythritol <=> 2-C-Methyl-D-erythritol 2,4-cyclodiphosphate + CMP (R05637, EC 4.6.1.12). Catalysed by 2-C-methyl-D-erythritol 4-phosphate cytidylyltransferase / 2-C-methyl-D-erythritol 2,4-cyclodiphosphate synthase: BAbS19_I10610.
Step 6: 2-C-Methyl-D-erythritol 2,4-cyclodiphosphate <=> 1-Hydroxy-2-methyl-2-butenyl 4-diphosphate. 2-C-Methyl-D-erythritol 2,4-cyclodiphosphate + 2 Reduced ferredoxin <=> 1-Hydroxy-2-methyl-2-butenyl 4-diphosphate + H2O + 2 Oxidized ferredoxin (R08689, EC 1.17.7.1). Catalysed by (E)-4-hydroxy-3-methylbut-2-enyl-diphosphate synthase: BAbS19_I16710. Alternatively: 1-Hydroxy-2-methyl-2-butenyl 4-diphosphate + H2O + Oxidized flavodoxin <=> 2-C-Methyl-D-erythritol 2,4-cyclodiphosphate + Reduced flavodoxin (R10859, EC 1.17.7.3). Catalysed by (E)-4-hydroxy-3-methylbut-2-enyl-diphosphate synthase: BAbS19_I16710.
Step 7: 1-Hydroxy-2-methyl-2-butenyl 4-diphosphate <=> Isopentenyl diphosphate. 1-Hydroxy-2-methyl-2-butenyl 4-diphosphate + 2 Reduced ferredoxin + 2 H+ <=> Isopentenyl diphosphate + 2 Oxidized ferredoxin + H2O (R05884, EC 1.17.7.4). Catalysed by 4-hydroxy-3-methylbut-2-en-1-yl diphosphate reductase: BAbS19_I04640.
Step 8: Isopentenyl diphosphate <=> Dimethylallyl diphosphate. Reaction R01123. No gene is listed for this step.

[Ubiquinone biosynthesis, O2-independent, prokaryotes, chorismate (+ polyprenyl-PP) => ubiquinol (module M00989, partly present)]
Step 1: Chorismate <=> 4-Hydroxybenzoate. Reaction R01302. No gene is listed for this step.
Step 2: 4-Hydroxybenzoate + all-trans-Polyprenyl diphosphate <=> 4-Hydroxy-3-polyprenylbenzoate. all-trans-Polyprenyl diphosphate + 4-Hydroxybenzoate <=> 4-Hydroxy-3-polyprenylbenzoate + Diphosphate (R05000, EC 2.5.1.39). Catalysed by 4-hydroxybenzoate polyprenyltransferase: BAbS19_I04080.
Step 3: 4-Hydroxy-3-polyprenylbenzoate <=> 2-Polyprenylphenol. 2-Polyprenylphenol + CO2 <=> 4-Hydroxy-3-polyprenylbenzoate (R04985, EC 4.1.1.98). Catalysed by flavin prenyltransferase: BAbS19_II08390.
Step 4: 2-Polyprenylphenol <=> 2-Polyprenyl-6-hydroxyphenol. 2-Polyprenylphenol + Prephenate + Acceptor <=> 2-Polyprenyl-6-hydroxyphenol + Phenylpyruvate + CO2 + Reduced acceptor (R13439, EC 1.97.1.15). Catalysed by 2-(all-trans-polyprenyl)phenol 6-hydroxylase (prephenate) UbiU: BAbS19_II08430; 2-(all-trans-polyprenyl)phenol 6-hydroxylase (prephenate) UbiV: BAbS19_II08440.
Step 5: 2-Polyprenyl-6-hydroxyphenol <=> 2-Polyprenyl-6-methoxyphenol. 2-Polyprenyl-6-hydroxyphenol + S-Adenosyl-L-methionine <=> 2-Polyprenyl-6-methoxyphenol + S-Adenosyl-L-homocysteine (R08769, EC 2.1.1.222). Catalysed by 2-polyprenyl-6-hydroxyphenyl methylase / 3-demethylubiquinone-9 3-methyltransferase: BAbS19_I17550.
Step 6: 2-Polyprenyl-6-methoxyphenol <=> 2-Methoxy-6-all-trans-polyprenyl-1,4-benzoquinol. 2-Polyprenyl-6-methoxyphenol + Prephenate + Acceptor <=> 2-Methoxy-6-all-trans-polyprenyl-1,4-benzoquinol + Phenylpyruvate + CO2 + Reduced acceptor (R13440, EC 1.97.1.15). Catalysed by 2-(all-trans-polyprenyl)phenol 6-hydroxylase (prephenate) UbiU: BAbS19_II08430; 2-(all-trans-polyprenyl)phenol 6-hydroxylase (prephenate) UbiV: BAbS19_II08440.
Step 7: 2-Methoxy-6-all-trans-polyprenyl-1,4-benzoquinol <=> 5-Methoxy-2-methyl-3-(all-trans-polyprenyl)benzene-1,4-diol. S-Adenosyl-L-methionine + 2-Methoxy-6-all-trans-polyprenyl-1,4-benzoquinol <=> S-Adenosyl-L-homocysteine + 5-Methoxy-2-methyl-3-(all-trans-polyprenyl)benzene-1,4-diol (R09737, EC 2.1.1.201). Catalysed by demethylmenaquinone methyltransferase / 2-methoxy-6-polyprenyl-1,4-benzoquinol methylase: BAbS19_II09540.
Step 8: 5-Methoxy-2-methyl-3-(all-trans-polyprenyl)benzene-1,4-diol <=> 3-Demethylubiquinol. 5-Methoxy-2-methyl-3-(all-trans-polyprenyl)benzene-1,4-diol + Prephenate + Acceptor <=> 3-Demethylubiquinol + Phenylpyruvate + CO2 + Reduced acceptor (R13441, EC 1.97.1.15). Catalysed by 2-(all-trans-polyprenyl)phenol 6-hydroxylase (prephenate) UbiU: BAbS19_II08430; 2-(all-trans-polyprenyl)phenol 6-hydroxylase (prephenate) UbiV: BAbS19_II08440.
Step 9: 3-Demethylubiquinol <=> Ubiquinol. S-Adenosyl-L-methionine + 3-Demethylubiquinol <=> S-Adenosyl-L-homocysteine + Ubiquinol (R12657, EC 2.1.1.64). Catalysed by 2-polyprenyl-6-hydroxyphenyl methylase / 3-demethylubiquinone-9 3-methyltransferase: BAbS19_I17550.

[De novo pyrimidine biosynthesis, glutamine (+ PRPP) => UMP (module M00051, partly present)]
Step 1: L-Glutamine <=> Carbamoyl phosphate. 2 ATP + L-Glutamine + HCO3- + H2O <=> 2 ADP + Orthophosphate + L-Glutamate + Carbamoyl phosphate (R00575, EC 6.3.5.5). Catalysed by carbamoyl-phosphate synthase large subunit: BAbS19_I14070; carbamoyl-phosphate synthase small subunit: BAbS19_I14030.
Step 2: Carbamoyl phosphate <=> N-Carbamoyl-L-aspartate. Carbamoyl phosphate + L-Aspartate <=> Orthophosphate + N-Carbamoyl-L-aspartate (R01397, EC 2.1.3.2). Catalysed by aspartate carbamoyltransferase catalytic subunit: BAbS19_II05990.
Step 3: N-Carbamoyl-L-aspartate <=> (S)-Dihydroorotate. (S)-Dihydroorotate + H2O <=> N-Carbamoyl-L-aspartate (R01993, EC 3.5.2.3). Catalysed by dihydroorotase: BAbS19_I06440, BAbS19_II05980.
Step 4: (S)-Dihydroorotate <=> Orotate. (S)-Dihydroorotate + Quinone <=> Orotate + Hydroquinone (R01868, EC 1.3.5.2). Catalysed by dihydroorotate dehydrogenase: BAbS19_I03110.
Step 5: Orotate + 5-Phospho-alpha-D-ribose 1-diphosphate <=> Orotidine 5'-phosphate. Orotidine 5'-phosphate + Diphosphate <=> Orotate + 5-Phospho-alpha-D-ribose 1-diphosphate (R01870, EC 2.4.2.10). Catalysed by orotate phosphoribosyltransferase: BAbS19_I06300.
Step 6: Orotidine 5'-phosphate <=> UMP. Orotidine 5'-phosphate <=> UMP + CO2 (R00965, EC 4.1.1.23). Catalysed by orotidine-5'-phosphate decarboxylase: BAbS19_I19940.

[Cobalamin biosynthesis, cobyrinate a,c-diamide => cobalamin (module M00122, partly present)]
Step 1: Cob(II)yrinate a,c diamide <=> Adenosyl cobyrinate a,c diamide. 2 ATP + 2 Cob(II)yrinate a,c diamide + [Reduced NADPH---hemoprotein reductase] <=> 2 Triphosphate + 2 Adenosyl cobyrinate a,c diamide + [Oxidized NADPH---hemoprotein reductase] (R12184, EC 2.5.1.17). Catalysed by cob(I)alamin adenosyltransferase: BAbS19_I18540; cob(I)alamin adenosyltransferase: BAbS19_I12380.
Step 2: Adenosyl cobyrinate a,c diamide <=> Adenosyl cobyrinate hexaamide. Adenosyl cobyrinate a,c diamide + 4 L-Glutamine + 4 ATP + 4 H2O <=> Adenosyl cobyrinate hexaamide + 4 L-Glutamate + 4 Orthophosphate + 4 ADP (R05225, EC 6.3.5.10). Catalysed by adenosylcobyric acid synthase: BAbS19_I12440.
Step 3: Adenosyl cobyrinate hexaamide <=> Adenosyl cobinamide. ATP + Adenosyl cobyrinate hexaamide + (R)-1-Aminopropan-2-ol <=> ADP + Orthophosphate + Adenosyl cobinamide (R07302, EC 6.3.1.10). Catalysed by cobalamin biosynthesis protein CobC: BAbS19_I12280; adenosylcobinamide-phosphate synthase: BAbS19_I12270.
Step 4: Adenosyl cobinamide <=> Adenosyl cobinamide phosphate. Reaction R05221 or R06558. No gene is listed for this step.
* Alternative to steps 3-4: Adenosyl cobyrinate hexaamide <=> Adenosyl cobinamide phosphate. Adenosyl cobyrinate hexaamide + D-1-Aminopropan-2-ol O-phosphate + ATP <=> Adenosyl cobinamide phosphate + ADP + Orthophosphate (R06529, EC 6.3.1.10). Catalysed by cobalamin biosynthesis protein CobC: BAbS19_I12280; adenosylcobinamide-phosphate synthase: BAbS19_I12270.
Step 5: Adenosyl cobinamide phosphate <=> Adenosine-GDP-cobinamide. Reaction R05222. No gene is listed for this step.
Step 6: New starting compound: Dimethylbenzimidazole <=> N1-(5-Phospho-alpha-D-ribosyl)-5,6-dimethylbenzimidazole. Nicotinate D-ribonucleotide + Dimethylbenzimidazole <=> Nicotinate + N1-(5-Phospho-alpha-D-ribosyl)-5,6-dimethylbenzimidazole + H+ (R04148, EC 2.4.2.21). Catalysed by nicotinate-nucleotide--dimethylbenzimidazole phosphoribosyltransferase: BAbS19_I08270.
Step 7: N1-(5-Phospho-alpha-D-ribosyl)-5,6-dimethylbenzimidazole <=> alpha-Ribazole. Reaction R04594. No gene is listed for this step.
Step 8: Adenosine-GDP-cobinamide + alpha-Ribazole <=> Cobamide coenzyme. Cobamide coenzyme + GMP <=> Adenosine-GDP-cobinamide + alpha-Ribazole (R05223, EC 2.7.8.26). Catalysed by adenosylcobinamide-GDP ribazoletransferase: BAbS19_I08260.

[Pyridoxal phosphate biosynthesis, erythrose-4P => pyridoxal-P (module M00124, partly present)]
Step 1: D-Erythrose 4-phosphate <=> 4-Phospho-D-erythronate. Reaction R01825. No gene is listed for this step.
Step 2: 4-Phospho-D-erythronate <=> 2-Oxo-3-hydroxy-4-phosphobutanoate. Reaction R04210. No gene is listed for this step.
Step 3: 2-Oxo-3-hydroxy-4-phosphobutanoate <=> O-Phospho-4-hydroxy-L-threonine. O-Phospho-4-hydroxy-L-threonine + 2-Oxoglutarate <=> 2-Oxo-3-hydroxy-4-phosphobutanoate + L-Glutamate (R05085, EC 2.6.1.52). Catalysed by phosphoserine aminotransferase: BAbS19_I15890.
Step 4: O-Phospho-4-hydroxy-L-threonine <=> 2-Amino-3-oxo-4-phosphonooxybutyrate. O-Phospho-4-hydroxy-L-threonine + NAD+ <=> 2-Amino-3-oxo-4-phosphonooxybutyrate + NADH + H+ (R05681, EC 1.1.1.262). Catalysed by 4-hydroxythreonine-4-phosphate dehydrogenase: BAbS19_I06580.
Step 5: 2-Amino-3-oxo-4-phosphonooxybutyrate <=> 3-Amino-2-oxopropyl phosphate. 2-Amino-3-oxo-4-phosphonooxybutyrate <=> 3-Amino-2-oxopropyl phosphate + CO2 (R07406, EC 1.1.1.262). Catalysed by 4-hydroxythreonine-4-phosphate dehydrogenase: BAbS19_I06580.
Step 6: 3-Amino-2-oxopropyl phosphate <=> Pyridoxine phosphate. 3-Amino-2-oxopropyl phosphate + 1-Deoxy-D-xylulose 5-phosphate <=> Pyridoxine phosphate + Orthophosphate + 2 H2O (R05838, EC 2.6.99.2). Catalysed by pyridoxine 5-phosphate synthase: BAbS19_I13120.
Step 7: Pyridoxine phosphate <=> Pyridoxal phosphate. Pyridoxine phosphate + Oxygen <=> Hydrogen peroxide + Pyridoxal phosphate (R00278, EC 1.4.3.5). Catalysed by pyridoxamine 5'-phosphate oxidase: BAbS19_I04090.

[Betaine degradation, bacteria, betaine => pyruvate (module M00975, partly present)]
Step 1: Betaine <=> N,N-Dimethylglycine. Betaine + NADH + H+ + Oxygen <=> N,N-Dimethylglycine + NAD+ + Formaldehyde + H2O (R13016, EC 1.14.13.251). Catalysed by glycine betaine monooxygenase A: BAbS19_I13840; glycine betaine monooxygenase B: BAbS19_I13850.
Step 2: N,N-Dimethylglycine <=> Sarcosine. Reaction R01564 or R01565 or R13028. No gene is listed for this step.
